Valine, leucine, and isoleucine metabolism in Aeromonas veronii AER39
Subsystem of AGORA2 Aeromonas veronii AER39, a genome-scale metabolic model of Aeromonas veronii AER39, version 2.01. It holds 45 reactions and 55 genes.

reaction | equation | compartment | EC | gene rule | PMID
(S)-2-methylbutanoyl-CoA:enzyme N6-(dihydrolipoyl)lysine S-(2-methylbutanoyl)transferase | 2-methylbutanoyl-CoA(4-) + dihydrolipoamide <-> S-(2-Methylbutanoyl)-dihydrolipoamide + Coenzyme A | cytosol | 2.3.1.168 | HMPREF1167_RS02780 | -
3-methylbutanoyl-CoA:enzyme N6-(dihydrolipoyl)lysine | dihydrolipoamide + Isovaleryl-CoA <-> S-(2-Methylbutanoyl)-dihydrolipoamide + Coenzyme A | cytosol | 2.3.1.168 | HMPREF1167_RS02780 | -
LPAMMBT2 | 2-Methyl-1-hydroxybutyl-TPP + lipoamide <-> S-(2-Methylbutanoyl)-dihydrolipoamide + Thiamine diphosphate | cytosol | 1.2.4.4 | (HMPREF1167_RS02785 or HMPREF1167_RS02790) and HMPREF1167_RS02785 | -
Branched-chain alpha-keto acid dehydrogenase, E1 component, beta subunit (EC 1.2.4.4) | 3-methyl-2-oxobutanoate + proton + Thiamine diphosphate -> 2-Methyl-1-hydroxypropyl-TPP + Carbon dioxide | cytosol | 1.2.4.4 | HMPREF1167_RS02785 and (HMPREF1167_RS02790 or HMPREF1167_RS02785) | -
LPAMMPT | 2-Methyl-1-hydroxypropyl-TPP + lipoamide <-> S-(2-Methylpropanoyl)-dihydrolipoamide + Thiamine diphosphate | cytosol | 1.2.4.4 | HMPREF1167_RS02785 and (HMPREF1167_RS02785 or HMPREF1167_RS02790) | -
2-methylpropanoyl-coa[c]:enzyme N6-(dihydrolipoyl)lysine | dihydrolipoamide + isobutyryl-CoA(4-) <-> S-(2-Methylpropanoyl)-dihydrolipoamide + Coenzyme A | cytosol | 2.3.1.168 | HMPREF1167_RS02780 | -
3 methyl 2 oxopentanoate decarboxylase | 3-methyl-2-oxopentanoate + proton + Thiamine diphosphate -> 2-Methyl-1-hydroxybutyl-TPP + Carbon dioxide | cytosol | 1.2.4.4 | HMPREF1167_RS02785 and (HMPREF1167_RS02785 or HMPREF1167_RS02790) | -
4-methyl-2-oxopentanoate decarboxylase | 4-methyl-2-oxopentanoate + proton + Thiamine diphosphate -> 3-Methyl-1-hydroxybutyl-TPP + Carbon dioxide | cytosol | 1.2.4.4 | HMPREF1167_RS02785 and (HMPREF1167_RS02785 or HMPREF1167_RS02790) | -
LPAMMBT | 3-Methyl-1-hydroxybutyl-TPP + lipoamide <-> S-(3-Methylbutanoyl)-dihydrolipoamide + Thiamine diphosphate | cytosol | 1.2.4.4 | HMPREF1167_RS02785 and (HMPREF1167_RS02785 or HMPREF1167_RS02790) | -
(S)-2-Aceto-2-hydroxybutanoate pyruvate-lyase (carboxylating) | 2-Oxobutanoate + Hydroxy ethyl Thiamin diphosphate <-> (S)-2-Aceto-2-hydroxybutanoate + Thiamine diphosphate | cytosol | 2.2.1.6 | 1073382.3.3077_7.peg or 1073382.3.3078_6.peg or 1073382.3.3331_6.peg or 1073382.3.3332_7.peg | -
(S)-2-Aceto-2-hydroxybutanoate isomerase | (S)-2-Aceto-2-hydroxybutanoate <-> (R)-3-Hydroxy-3-methyl-2-oxopentanoate | cytosol | 1.1.1.86, 5.4.99.3 | (WP_005339489.1 or HMPREF1167_RS16355) or (HMPREF1167_RS16355 or WP_005339489.1) | -
(R)-2,3-Dihydroxy-3-methylpentanoate:NADP+ oxidoreductase | (R)-2,3-Dihydroxy-3-methylpentanoate + Nicotinamide adenine dinucleotide phosphate <-> (R)-3-Hydroxy-3-methyl-2-oxopentanoate + proton + Nicotinamide adenine dinucleotide phosphate - reduced | cytosol | 1.1.1.86 | (HMPREF1167_RS16355 or WP_005339489.1) or (HMPREF1167_RS16355 or WP_005339489.1) | -
ketol-acid reductoisomerase (2-Acetolactate) | (S)-2-Aceto-2-hydroxybutanoate + proton + Nicotinamide adenine dinucleotide phosphate - reduced <-> (R)-2,3-Dihydroxy-3-methylpentanoate + Nicotinamide adenine dinucleotide phosphate | cytosol | 1.1.1.86 | 1073382.3.3262.peg | -
Dihydroxy-acid dehydratase (2,3-dihydroxy-3-methylpentanoate) | (R)-2,3-Dihydroxy-3-methylpentanoate -> 3-methyl-2-oxopentanoate + Water | cytosol | 4.2.1.9 | 1073382.3.3335.peg | -
Isoleucine Transaminase | 2-Oxoglutarate + L-isoleucine <-> 3-methyl-2-oxopentanoate + L-glutamate | cytosol | 2.6.1.42 | 1073382.3.3333_18.peg | -
Leucine Transaminase | 2-Oxoglutarate + L-leucine <-> 4-methyl-2-oxopentanoate + L-glutamate | cytosol | 2.6.1.42, 2.6.1.6, 2.6.1.67 | 1073382.3.3333_18.peg | -
Valine Transaminase | 2-Oxoglutarate + L-valine <-> 3-methyl-2-oxobutanoate + L-glutamate | cytosol | 2.6.1.42, 2.6.1.6 | 1073382.3.3333_18.peg | -
3-methyl-2-oxobutanoate synthase | 3-Carboxy-3-hydroxy-4-methylpentanoate + Coenzyme A + proton <-> 3-methyl-2-oxobutanoate + Acetyl-CoA + Water | cytosol | 2.3.3.13, 4.1.3.12 | 1073382.3.3084.peg | -
Valine-pyruvate aminotransferase, reversible | Pyruvate + L-valine <-> 3-methyl-2-oxobutanoate + L-alanine | cytosol | 2.6.1.66 | 1073382.3.3144.peg | -
pyruvatethiamin diphosphate acetaldehydetransferase | proton + Pyruvate + Thiamine diphosphate -> Carbon dioxide + Hydroxy ethyl Thiamin diphosphate | cytosol | 2.2.1.6 | ((HMPREF1167_RS15380 or HMPREF1167_RS16700) and (HMPREF1167_RS15375 or HMPREF1167_RS16705 or ilvN)) or HMPREF1167_RS13745 or HMPREF1167_RS07835 or (WP_005339613.1 or alsS or WP_005335472.1) | -
2-Acetolactate pyruvate-lyase (carboxylating) | (S)-2-Acetolactate + Thiamine diphosphate <-> Hydroxy ethyl Thiamin diphosphate + Pyruvate | cytosol | 2.2.1.6 | 1073382.3.3077_7.peg or 1073382.3.3078_6.peg or 1073382.3.3331_6.peg or 1073382.3.3332_7.peg | -
acetolactate synthase | proton + 2 Pyruvate -> (S)-2-Acetolactate + Carbon dioxide | cytosol | 2.2.1.6 | alsS or WP_005339613.1 or WP_005335472.1 | -
(S)-2-Acetolactate isomerase | (S)-2-Acetolactate <-> 2-Oxo-3-hydroxyisovalerate | cytosol | 5.4.99.3, 1.1.1.86 | 1073382.3.3262.peg | -
ketol-acid reductoisomerase (2,3-dihydroxy-3-methylbutanoate) | (R)-2,3-Dihydroxy-3-methylbutanoate + Nicotinamide adenine dinucleotide phosphate <-> 2-Oxo-3-hydroxyisovalerate + proton + Nicotinamide adenine dinucleotide phosphate - reduced | cytosol | 1.1.1.86 | 1073382.3.3262.peg | -
ketol-acid reductoisomerase (2,3-dihydroxy-3-methylbutanoate) | (R)-2,3-Dihydroxy-3-methylbutanoate + Nicotinamide adenine dinucleotide phosphate <-> (S)-2-Acetolactate + proton + Nicotinamide adenine dinucleotide phosphate - reduced | cytosol | 1.1.1.86 | 1073382.3.3262.peg | -
Lipoamide synthase | S-Acetyldihydrolipoamide + Thiamine diphosphate -> Hydroxy ethyl Thiamin diphosphate + lipoamide | cytosol | 1.2.4.1 | HMPREF1167_RS07835 | -
(S)-2-methylbutanoyl-coa[c]:acceptor 2,3-oxidoreductase | 2-methylbutanoyl-CoA(4-) + Flavin adenine dinucleotide oxidized <-> 2-methylcrotonoyl-CoA(4-) + Flavin adenine dinucleotide reduced | cytosol | 1.3.8.1, 1.3.8.7, 1.3.99.12 | HMPREF1167_RS09795 | -
(S)-2-methylbutanoyl-CoA:oxygen 2,3-oxidoreductase | 2 2-methylbutanoyl-CoA(4-) + O2 -> 2 2-methylcrotonoyl-CoA(4-) + 2 Water | cytosol | 1.3.8.1 | HMPREF1167_RS03405 or HMPREF1167_RS03460 | -
3-Methylbutanoyl-CoA:(acceptor) 2,3-oxidoreductase | Flavin adenine dinucleotide oxidized + Isovaleryl-CoA <-> 3-methylbut-2-enoyl-CoA(4-) + Flavin adenine dinucleotide reduced | cytosol | 1.3.8.4 | HMPREF1167_RS09800 or WP_005336935.1 | -
Methylcrotonyl-CoA carboxylase | 3-methylbut-2-enoyl-CoA(4-) + ATP + Bicarbonate <-> trans-3-methylglutaconyl-CoA(5-) + ADP + proton + hydrogenphosphate | cytosol | 6.4.1.4 | HMPREF1167_RS09815 or (unknown gene and HMPREF1167_RS09805) | -
(S)-3-Hydroxy-3-methylglutaryl-CoA hydro-lyase | Hydroxymethylglutaryl-CoA <-> trans-3-methylglutaconyl-CoA(5-) + Water | cytosol | 4.2.1.18 | HMPREF1167_RS09810 or HMPREF1167_RS09810 | -
L-2-aminohexanedioate:L-cysteine:L-valine ligase (AMP-forming, valine-inverting) | L-2-aminoadipate(1-) + 3 ATP + L-cysteine + Water + L-valine <-> 3 AMP + delta(L-2-Aminoadipyl)-L-cysteinyl-D-valine + 3 proton + 3 Diphosphate | cytosol | - | WP_005338524.1 | -
(2S)-alpha-Leucine 2,3-aminomutase | L-leucine <-> (3R)-beta-Leucine | cytosol | - | WP_005334239.1 or HMPREF1167_RS07285 or WP_005335930.1 | -
dihydroxy-acid dehydratase (2,3-dihydroxy-3-methylbutanoate) | (R)-2,3-Dihydroxy-3-methylbutanoate -> 3-methyl-2-oxobutanoate + Water | cytosol | 4.2.1.9 | 1073382.3.3335.peg | -
3 hydroxyisobutyrate dehydrogenase | 3-hydroxy-2-methylpropanoate + Nicotinamide adenine dinucleotide -> 2-methyl-3-oxopropanoate + proton + Nicotinamide adenine dinucleotide - reduced | cytosol | 1.1.1.31 | (HMPREF1167_RS09780 or WP_005336925.1) or (HMPREF1167_RS00410 or HMPREF1167_RS16275) or (HMPREF1167_RS09780 or WP_005336925.1) | -
methylmalonate-semialdehyde dehydrogenase | 2-methyl-3-oxopropanoate + Coenzyme A + Nicotinamide adenine dinucleotide -> Carbon dioxide + Nicotinamide adenine dinucleotide - reduced + Propanoyl-CoA | cytosol | 1.2.1.27 | HMPREF1167_RS16770 | -
2-Methylpropanoyl-coa[c]:(acceptor) 2,3-oxidoreductase | Flavin adenine dinucleotide oxidized + isobutyryl-CoA(4-) <-> 2-Methylprop-2-enoyl-CoA + Flavin adenine dinucleotide reduced | cytosol | 1.3.8.1, 1.3.8.7, 1.3.99.12 | HMPREF1167_RS09795 | -
(2R,3S)-3-methylmalate:NAD+ oxidoreductase | D-erythro-3-Methylmalate + Nicotinamide adenine dinucleotide -> 2-Oxobutanoate + Carbon dioxide + Nicotinamide adenine dinucleotide - reduced | cytosol | - | 1073382.3.3085.peg | -
3-isopropylmalate dehydrogenase (EC 1.1.1.85) | 3-Carboxy-2-hydroxy-4-methylpentanoate + Nicotinamide adenine dinucleotide <-> 3-Carboxy-4-methyl-2-oxopentanoate + proton + Nicotinamide adenine dinucleotide - reduced | cytosol | 1.1.1.85 | 1073382.3.3085.peg | -
2-Oxo-4-methyl-3-carboxypentanoate decarboxylation | 3-Carboxy-4-methyl-2-oxopentanoate + proton -> 4-methyl-2-oxopentanoate + Carbon dioxide | cytosol | 1.1.1.85 | - | -
3-isopropylmalate dehydratase | 3-Carboxy-2-hydroxy-4-methylpentanoate <-> 2-Isopropylmaleate + Water | cytosol | 4.2.1.33 | 1073382.3.3086_15.peg or 1073382.3.3087_16.peg | -
2-isopropylmalate hydratase | 2-Isopropylmaleate + Water <-> 3-Carboxy-3-hydroxy-4-methylpentanoate | cytosol | 4.2.1.33 | 1073382.3.3086_15.peg or 1073382.3.3087_16.peg | -
2-Methylacetyl-CoA thiolase | 2-methylacetoacetyl-CoA(4-) + Coenzyme A -> Acetyl-CoA + Propanoyl-CoA | cytosol | 2.3.1.16 | HMPREF1167_RS16270 or HMPREF1167_RS00475 or WP_005333231.1 or WP_005339477.1 or HMPREF1167_RS00415 | -
(2R,3S)-2-methylmalyl-CoA hydro-lyase (2-methylfumaryl-CoA-forming) | L-erythro-3-Methylmalyl-CoA <-> Water + proton + Mesaconyl-CoA | cytosol | - | WP_005335783.1 or HMPREF1167_RS09880 or WP_005336965.1 or WP_005336930.1 or HMPREF1167_RS06845 or HMPREF1167_RS00410 or HMPREF1167_RS16275 or HMPREF1167_RS09790 | -
methylmalonate-semialdehyde dehydrogenase (malonic semialdehyde) | Coenzyme A + 3-oxopropanoate + Nicotinamide adenine dinucleotide -> Acetyl-CoA + Carbon dioxide + Nicotinamide adenine dinucleotide - reduced | cytosol | 1.2.1.27 | HMPREF1167_RS16770 | -